One subsystem of Path2Models BMID000000142010, a genome-scale metabolic model of Rhizobium etli (strain CIAT 652): 7 reactions and 19 genes.
The model assigns no subsystems; reactions are grouped by the KEGG pathway of their KEGG reaction, so a group may be only a fragment of its pathway. Arrows are two-way because the pipeline did not curate directions.

- H(+) + 5-dehydro-4-deoxy-D-glucarate(2-) <=> CO(2) + H2O + 2,5-dioxopentanoate in the intracellular. 5-Dehydro-4-deoxy-D-glucarate hydro-lyase (decarboxylating) (EC 4.2.1.41), encoded by RHECIAT_CH0002104 or RHECIAT_PC0000822 or MetaCyc_GH4T_5240_MONOMER or MetaCyc_GH4T_2103_MONOMER.
- H2O + NADP(+) + 2,5-dioxopentanoate <=> 2 H(+) + 2-oxoglutarate + NADPH in the intracellular. 2,5-dioxopentanoate:NADP+ 5-oxidoreductase (EC 1.2.1.-, 1.2.1.26, 1.2.1.3), encoded by RHECIAT_CH0003383 or RHECIAT_CH0003997 or RHECIAT_CH0004343 or RHECIAT_PC0000390 or RHECIAT_PC0000542 or MetaCyc_GH4T_2204_MONOMER.
- H2O + L-gulono-1,4-lactone <=> H(+) + L-gulonate in the intracellular. L-Gulono-1,4-lactone lactonohydrolase (EC 3.1.1.17, 3.1.1.25), encoded by RHECIAT_CH0003978 or MetaCyc_GH4T_4844_MONOMER or MetaCyc_GH4T_940_MONOMER or MetaCyc_GH4T_3977_MONOMER.
- D-xylulose 5-phosphate(2-) <=> L-ribulose 5-phosphate(2-) in the intracellular. L-ribulose-5-phosphate 4-epimerase (EC 5.1.3.4), no gene assigned.
- H2O + UDP-D-glucose(2-) + 2 NAD(+) <=> 3 H(+) + 2 NADH(2-) + UDP-alpha-D-glucuronate(3-) in the intracellular. UDP-glucose:NAD+ 6-oxidoreductase (EC 1.1.1.22), encoded by RHECIAT_CH0003478 or MetaCyc_GH4T_5834_MONOMER or MetaCyc_GH4T_3477_MONOMER.
- H(+) + NADH(2-) + L-galactono-1,4-lactone <=> L-galactopyranose + NAD(+) in the intracellular. L-galactose:NAD+ 1-oxidoreductase (EC 1.1.1.122, 1.1.1.316), encoded by RHECIAT_CH0000565 or RHECIAT_PC0000601.
- 3 H(+) + NADH(2-) + D-glucarate <=> D-glucurono-6,3-lactone + 2 H2O + NAD(+) in the intracellular. D-Glucuronolactone:NAD+ oxidoreductase (EC 1.2.1.3), encoded by RHECIAT_CH0003383 or RHECIAT_CH0003997 or RHECIAT_CH0004343 or RHECIAT_PC0000390 or RHECIAT_PC0000542.

Subsystem: Ascorbate and aldarate metabolism